Biosynthesis of amino acids - Sporosarcina sp. PTS2304
KEGG pathway spos01230
Organism: Sporosarcina sp. PTS2304 (Prokaryotes > Bacteria > Bacilli > Sporosarcina)
Genes are placed on KEGG's reference pathway by orthology. The organism may not use every step.
Only part of this genome's gene assignments is listed here.
Class: Pathway map

This map presents a modular architecture of the biosynthesis pathways of twenty amino acids, which may be viewed as consisting of the core part and its extensions. The core part is the KEGG module for conversion of three-carbon compounds from glyceraldehyde-3P to pyruvate, together with the pathways around serine and glycine. This KEGG module is the most conserved one in the KEGG MODULE database and is found in almost all the completely sequenced genomes. The extensions are the pathways containing the reaction modules RM001, RM033, RM032, and RM002 for biosynthesis of branched-chain amino acids (left) and basic amino acids (bottom), and the pathways for biosynthesis of histidine and aromatic amino acids (top right). It is interesting to note that the so-called essential amino acids that cannot be synthesized in human and other organisms generally appear in these extensions. Furthermore, the bottom extension of basic amino acids appears to be most divergent containing multiple pathways for lysine biosynthesis and multiple gene sets for arginine biosynthesis.

Lysine biosynthesis, DAP aminotransferase pathway, aspartate => lysine (module M00527, complete in this genome):
Step 1: L-Aspartate => 4-Phospho-L-aspartate. ATP + L-Aspartate <=> ADP + 4-Phospho-L-aspartate (R00480, EC 2.7.2.4). Catalysed by aspartate kinase: DV702_13780.
Step 2: 4-Phospho-L-aspartate => L-Aspartate 4-semialdehyde. L-Aspartate 4-semialdehyde + Orthophosphate + NADP+ <=> 4-Phospho-L-aspartate + NADPH + H+ (R02291, EC 1.2.1.11). Catalysed by aspartate-semialdehyde dehydrogenase: asd (DV702_02850).
Step 3: L-Aspartate 4-semialdehyde => (2S,4S)-4-Hydroxy-2,3,4,5-tetrahydrodipicolinate. L-Aspartate 4-semialdehyde + Pyruvate <=> (2S,4S)-4-Hydroxy-2,3,4,5-tetrahydrodipicolinate + H2O (R10147, EC 4.3.3.7). Catalysed by 4-hydroxy-tetrahydrodipicolinate synthase: DV702_02855, DV702_03650.
Step 4: (2S,4S)-4-Hydroxy-2,3,4,5-tetrahydrodipicolinate => 2,3,4,5-Tetrahydrodipicolinate. 2,3,4,5-Tetrahydrodipicolinate + NAD+ + H2O <=> (2S,4S)-4-Hydroxy-2,3,4,5-tetrahydrodipicolinate + NADH + H+ (R04198, EC 1.17.1.8). Catalysed by 4-hydroxy-tetrahydrodipicolinate reductase: DV702_03545. Alternatively: 2,3,4,5-Tetrahydrodipicolinate + NADP+ + H2O <=> (2S,4S)-4-Hydroxy-2,3,4,5-tetrahydrodipicolinate + NADPH + H+ (R04199, EC 1.17.1.8). Catalysed by 4-hydroxy-tetrahydrodipicolinate reductase: DV702_03545.
Step 5: 2,3,4,5-Tetrahydrodipicolinate => LL-2,6-Diaminoheptanedioate. LL-2,6-Diaminoheptanedioate + 2-Oxoglutarate <=> 2,3,4,5-Tetrahydrodipicolinate + L-Glutamate + H2O (R07613, EC 2.6.1.83). Catalysed by LL-diaminopimelate aminotransferase: DV702_15655.
Step 6: LL-2,6-Diaminoheptanedioate <=> meso-2,6-Diaminoheptanedioate (R02735, EC 5.1.1.7). Catalysed by diaminopimelate epimerase: DV702_14335.
Step 7: meso-2,6-Diaminoheptanedioate => L-Lysine. meso-2,6-Diaminoheptanedioate <=> L-Lysine + CO2 (R00451, EC 4.1.1.20). Catalysed by diaminopimelate decarboxylase: lysA (DV702_03255).

Glycolysis, core module involving three-carbon compounds (module M00002, complete in this genome):
Step 1: Glycerone phosphate <=> D-Glyceraldehyde 3-phosphate. D-Glyceraldehyde 3-phosphate <=> Glycerone phosphate (R01015, EC 5.3.1.1). Catalysed by triosephosphate isomerase (TIM): DV702_08970.
Step 2: D-Glyceraldehyde 3-phosphate <=> 3-Phospho-D-glyceroyl phosphate. D-Glyceraldehyde 3-phosphate + Orthophosphate + NAD+ <=> 3-Phospho-D-glyceroyl phosphate + NADH + H+ (R01061, EC 1.2.1.12, 1.2.1.59). Catalysed by glyceraldehyde 3-phosphate dehydrogenase (phosphorylating): gap (DV702_08980); glyceraldehyde-3-phosphate dehydrogenase (NAD(P)+) (phosphorylating): DV702_06585. Alternatively: D-Glyceraldehyde 3-phosphate + Orthophosphate + NADP+ <=> 3-Phospho-D-glyceroyl phosphate + NADPH + H+ (R01063, EC 1.2.1.59). Catalysed by glyceraldehyde-3-phosphate dehydrogenase (NAD(P)+) (phosphorylating): DV702_06585.
Step 3: 3-Phospho-D-glyceroyl phosphate <=> 3-Phospho-D-glycerate. ATP + 3-Phospho-D-glycerate <=> ADP + 3-Phospho-D-glyceroyl phosphate (R01512, EC 2.7.2.3). Catalysed by phosphoglycerate kinase: DV702_08975.
Step 4: 3-Phospho-D-glycerate <=> 2-Phospho-D-glycerate. 2-Phospho-D-glycerate <=> 3-Phospho-D-glycerate (R01518, EC 5.4.2.11, 5.4.2.12). Catalysed by 2,3-bisphosphoglycerate-independent phosphoglycerate mutase: DV702_08965; 2,3-bisphosphoglycerate-dependent phosphoglycerate mutase: DV702_10545.
Step 5: 2-Phospho-D-glycerate <=> Phosphoenolpyruvate. 2-Phospho-D-glycerate <=> Phosphoenolpyruvate + H2O (R00658, EC 4.2.1.11). Catalysed by enolase 1/2/3: eno (DV702_08960).
Step 6: Phosphoenolpyruvate => Pyruvate. ATP + Pyruvate <=> ADP + Phosphoenolpyruvate (R00200, EC 2.7.1.40). Catalysed by pyruvate kinase: pyk (DV702_06655).

Valine/isoleucine biosynthesis, pyruvate => valine / 2-oxobutanoate => isoleucine (module M00019, complete in this genome):
Step 1: Pyruvate => (S)-2-Acetolactate. (S)-2-Acetolactate + CO2 <=> 2 Pyruvate (R00226, EC 2.2.1.6). Catalysed by acetolactate synthase I/II/III large subunit: ilvB (DV702_00705); acetolactate synthase I/III small subunit: DV702_00710.
Step 2: (S)-2-Acetolactate => 3-Hydroxy-3-methyl-2-oxobutanoic acid. Reaction R05071.
Step 3: 3-Hydroxy-3-methyl-2-oxobutanoic acid => (R)-2,3-Dihydroxy-3-methylbutanoate. Reaction R04440.
Step 4: (R)-2,3-Dihydroxy-3-methylbutanoate => 3-Methyl-2-oxobutanoic acid. (R)-2,3-Dihydroxy-3-methylbutanoate <=> 3-Methyl-2-oxobutanoic acid + H2O (R04441, EC 4.2.1.9). Catalysed by dihydroxy-acid dehydratase: ilvD (DV702_00700).
Step 5: 3-Methyl-2-oxobutanoic acid <=> L-Valine. L-Valine + 2-Oxoglutarate <=> 3-Methyl-2-oxobutanoic acid + L-Glutamate (R01214, EC 2.6.1.42). Catalysed by branched-chain amino acid aminotransferase: DV702_03155, DV702_03795.
Step 6: New starting compound: 2-Oxobutanoate => (S)-2-Aceto-2-hydroxybutanoate. Pyruvate + 2-Oxobutanoate <=> (S)-2-Aceto-2-hydroxybutanoate + CO2 (R08648, EC 2.2.1.6). Catalysed by acetolactate synthase I/II/III large subunit: ilvB; acetolactate synthase I/III small subunit: DV702_00710.
Step 7: (S)-2-Aceto-2-hydroxybutanoate => (R)-3-Hydroxy-3-methyl-2-oxopentanoate. Reaction R05069.
Step 8: (R)-3-Hydroxy-3-methyl-2-oxopentanoate => (R)-2,3-Dihydroxy-3-methylpentanoate. Reaction R05068.
Step 9: (R)-2,3-Dihydroxy-3-methylpentanoate => (S)-3-Methyl-2-oxopentanoic acid. (R)-2,3-Dihydroxy-3-methylpentanoate <=> (S)-3-Methyl-2-oxopentanoic acid + H2O (R05070, EC 4.2.1.9). Catalysed by dihydroxy-acid dehydratase: ilvD.
Step 10: (S)-3-Methyl-2-oxopentanoic acid <=> L-Isoleucine. L-Isoleucine + 2-Oxoglutarate <=> (S)-3-Methyl-2-oxopentanoic acid + L-Glutamate (R02199, EC 2.6.1.42). Catalysed by branched-chain amino acid aminotransferase: DV702_03155, DV702_03795.

Pentose phosphate pathway, non-oxidative phase, fructose-6P => ribose-5P (module M00007, complete in this genome):
Step 1: D-Fructose 6-phosphate + D-Glyceraldehyde 3-phosphate <=> D-Erythrose 4-phosphate + D-Xylulose 5-phosphate (R01067, EC 2.2.1.1). Catalysed by transketolase: tkt (DV702_03025).
Step 2: D-Erythrose 4-phosphate + D-Fructose 6-phosphate <=> Sedoheptulose 7-phosphate + D-Glyceraldehyde 3-phosphate. Sedoheptulose 7-phosphate + D-Glyceraldehyde 3-phosphate <=> D-Erythrose 4-phosphate + D-Fructose 6-phosphate (R08575, EC 2.2.1.2). Catalysed by transaldolase: fsa (DV702_16165).
Step 3: Sedoheptulose 7-phosphate + D-Glyceraldehyde 3-phosphate <=> D-Ribose 5-phosphate + D-Xylulose 5-phosphate (R01641, EC 2.2.1.1). Catalysed by transketolase: tkt.
Step 4: D-Xylulose 5-phosphate <=> D-Ribulose 5-phosphate. D-Ribulose 5-phosphate <=> D-Xylulose 5-phosphate (R01529, EC 5.1.3.1). Catalysed by ribulose-phosphate 3-epimerase: DV702_02375.
Step 5: D-Ribulose 5-phosphate <=> D-Ribose 5-phosphate. D-Ribose 5-phosphate <=> D-Ribulose 5-phosphate (R01056, EC 5.3.1.6). Catalysed by ribose 5-phosphate isomerase B: rpiB (DV702_16230).

Shikimate pathway, phosphoenolpyruvate + erythrose-4P => chorismate (module M00022, complete in this genome):
Step 1: Phosphoenolpyruvate + D-Erythrose 4-phosphate => 2-Dehydro-3-deoxy-D-arabino-heptonate 7-phosphate. Phosphoenolpyruvate + D-Erythrose 4-phosphate + H2O <=> 2-Dehydro-3-deoxy-D-arabino-heptonate 7-phosphate + Orthophosphate (R01826, EC 2.5.1.54). Catalysed by 3-deoxy-7-phosphoheptulonate synthase / chorismate mutase: aroF (DV702_06840).
Step 2: 2-Dehydro-3-deoxy-D-arabino-heptonate 7-phosphate => 3-Dehydroquinate. Reaction R03083.
Step 3: 3-Dehydroquinate => 3-Dehydroshikimate. 3-Dehydroquinate <=> 3-Dehydroshikimate + H2O (R03084, EC 4.2.1.10). Catalysed by 3-dehydroquinate dehydratase II: aroQ (DV702_04495).
Step 4: 3-Dehydroshikimate => Shikimate. Shikimate + NADP+ <=> 3-Dehydroshikimate + NADPH + H+ (R02413, EC 1.1.1.25). Catalysed by shikimate dehydrogenase: aroE (DV702_03900).
Step 5: Shikimate => Shikimate 3-phosphate. Reaction R02412.
Step 6: Shikimate 3-phosphate => 5-O-(1-Carboxyvinyl)-3-phosphoshikimate. Phosphoenolpyruvate + Shikimate 3-phosphate <=> Orthophosphate + 5-O-(1-Carboxyvinyl)-3-phosphoshikimate (R03460, EC 2.5.1.19). Catalysed by 3-phosphoshikimate 1-carboxyvinyltransferase: aroA (DV702_03490).
Step 7: 5-O-(1-Carboxyvinyl)-3-phosphoshikimate => Chorismate. Reaction R01714.

Ornithine biosynthesis, glutamate => ornithine (module M00028, complete in this genome):
Step 1: L-Glutamate => N-Acetyl-L-glutamate. Acetyl-CoA + L-Glutamate <=> CoA + N-Acetyl-L-glutamate (R00259, EC 2.3.1.1). Catalysed by glutamate N-acetyltransferase / amino-acid N-acetyltransferase: argJ (DV702_07570).
Step 2: N-Acetyl-L-glutamate => N-Acetyl-L-glutamate 5-phosphate. ATP + N-Acetyl-L-glutamate <=> ADP + N-Acetyl-L-glutamate 5-phosphate (R02649, EC 2.7.2.8). Catalysed by acetylglutamate kinase: argB (DV702_07565).
Step 3: N-Acetyl-L-glutamate 5-phosphate => N-Acetyl-L-glutamate 5-semialdehyde. Reaction R03443.
Step 4: N-Acetyl-L-glutamate 5-semialdehyde => N-Acetylornithine. N-Acetylornithine + 2-Oxoglutarate <=> N-Acetyl-L-glutamate 5-semialdehyde + L-Glutamate (R02283, EC 2.6.1.11). Catalysed by acetylornithine/N-succinyldiaminopimelate aminotransferase: DV702_07560.
Step 5: N-Acetylornithine => L-Ornithine. N-Acetylornithine + L-Glutamate <=> L-Ornithine + N-Acetyl-L-glutamate (R02282, EC 2.3.1.35). Catalysed by glutamate N-acetyltransferase / amino-acid N-acetyltransferase: argJ.

Cysteine biosynthesis, serine => cysteine (module M00021, complete in this genome):
Step 1: L-Serine => O-Acetyl-L-serine. L-Serine + Acetyl-CoA <=> O-Acetyl-L-serine + CoA (R00586, EC 2.3.1.30). Catalysed by serine O-acetyltransferase: cysE (DV702_12310).
Step 2: O-Acetyl-L-serine + Hydrogen sulfide => L-Cysteine. O-Acetyl-L-serine + Hydrogen sulfide <=> L-Cysteine + Acetate (R00897, EC 2.5.1.47). Catalysed by cysteine synthase: cysK (DV702_07025), cysK (DV702_14080).

Methionine biosynthesis, aspartate => homoserine => methionine (module M00017, partly present):
Step 1: L-Aspartate => 4-Phospho-L-aspartate. Reaction R00480 (DV702_13780), as in step 1 of module M00527.
Step 2: 4-Phospho-L-aspartate => L-Aspartate 4-semialdehyde. Reaction R02291 (asd), as in step 2 of module M00527.
Step 3: L-Aspartate 4-semialdehyde => L-Homoserine. L-Homoserine + NAD+ <=> L-Aspartate 4-semialdehyde + NADH + H+ (R01773, EC 1.1.1.3). Catalysed by homoserine dehydrogenase: DV702_13785. Alternatively: L-Homoserine + NADP+ <=> L-Aspartate 4-semialdehyde + NADPH + H+ (R01775, EC 1.1.1.3). Catalysed by homoserine dehydrogenase: DV702_13785.
Step 4: L-Homoserine => O-Succinyl-L-homoserine. Reaction R01777.
Step 5: O-Succinyl-L-homoserine => L-Cystathionine. Reaction R03260.
Step 6: From the product of step 3: L-Homoserine => O-Phospho-L-homoserine. Reaction R01771.
Step 7: O-Phospho-L-homoserine => L-Cystathionine. Reaction R13363.
Step 8: L-Cystathionine => L-Homocysteine. L-Cystathionine + H2O <=> L-Homocysteine + Ammonia + Pyruvate (R01286, EC 4.4.1.13). Catalysed by cysteine-S-conjugate beta-lyase: DV702_11860.
Step 9: L-Homocysteine => L-Methionine. 5-Methyltetrahydrofolate + L-Homocysteine <=> Tetrahydrofolate + L-Methionine (R00946, EC 2.1.1.13). Catalysed by 5-methyltetrahydrofolate--homocysteine methyltransferase: metH (DV702_12380). Alternatively: 5-Methyltetrahydropteroyltri-L-glutamate + L-Homocysteine <=> Tetrahydropteroyltri-L-glutamate + L-Methionine (R04405, EC 2.1.1.14). Catalysed by 5-methyltetrahydropteroyltriglutamate--homocysteine methyltransferase: metE (DV702_07440).

Histidine biosynthesis, PRPP => histidine (module M00026, partly present):
Step 1: 5-Phospho-alpha-D-ribose 1-diphosphate => 1-(5-Phospho-D-ribosyl)-ATP. 1-(5-Phospho-D-ribosyl)-ATP + Diphosphate <=> ATP + 5-Phospho-alpha-D-ribose 1-diphosphate (R01071, EC 2.4.2.17). Catalysed by ATP phosphoribosyltransferase: DV702_07320; ATP phosphoribosyltransferase regulatory subunit: hisZ (DV702_07325).
Step 2: 1-(5-Phospho-D-ribosyl)-ATP => Phosphoribosyl-AMP. 1-(5-Phospho-D-ribosyl)-ATP + H2O <=> Phosphoribosyl-AMP + Diphosphate (R04035, EC 3.6.1.31). Catalysed by phosphoribosyl-AMP cyclohydrolase / phosphoribosyl-ATP pyrophosphohydrolase: DV702_07295.
Step 3: Phosphoribosyl-AMP => 5-(5-Phospho-D-ribosylaminoformimino)-1-(5-phosphoribosyl)-imidazole-4-carboxamide. Phosphoribosyl-AMP + H2O <=> 5-(5-Phospho-D-ribosylaminoformimino)-1-(5-phosphoribosyl)-imidazole-4-carboxamide (R04037, EC 3.5.4.19). Catalysed by phosphoribosyl-AMP cyclohydrolase / phosphoribosyl-ATP pyrophosphohydrolase: DV702_07295.
Step 4: 5-(5-Phospho-D-ribosylaminoformimino)-1-(5-phosphoribosyl)-imidazole-4-carboxamide <=> N-(5'-Phospho-D-1'-ribulosylformimino)-5-amino-1-(5''-phospho-D-ribosyl)-4-imidazolecarboxamide (R04640, EC 5.3.1.16). Catalysed by phosphoribosylformimino-5-aminoimidazole carboxamide ribotide isomerase: hisA (DV702_07305).
Step 5: N-(5'-Phospho-D-1'-ribulosylformimino)-5-amino-1-(5''-phospho-D-ribosyl)-4-imidazolecarboxamide => D-erythro-1-(Imidazol-4-yl)glycerol 3-phosphate. N-(5'-Phospho-D-1'-ribulosylformimino)-5-amino-1-(5''-phospho-D-ribosyl)-4-imidazolecarboxamide + L-Glutamine <=> D-erythro-1-(Imidazol-4-yl)glycerol 3-phosphate + 1-(5'-Phosphoribosyl)-5-amino-4-imidazolecarboxamide + L-Glutamate (R04558, EC 4.3.2.10). Catalysed by imidazole glycerol-phosphate synthase subunit HisF: DV702_07300.
Step 6: D-erythro-1-(Imidazol-4-yl)glycerol 3-phosphate => 3-(Imidazol-4-yl)-2-oxopropyl phosphate. Reaction R03457.
Step 7: 3-(Imidazol-4-yl)-2-oxopropyl phosphate => L-Histidinol phosphate. L-Histidinol phosphate + 2-Oxoglutarate <=> 3-(Imidazol-4-yl)-2-oxopropyl phosphate + L-Glutamate (R03243, EC 2.6.1.9). Catalysed by histidinol-phosphate aminotransferase: DV702_03480, DV702_07290.
Step 8: L-Histidinol phosphate => L-Histidinol. Reaction R03013.
Step 9: L-Histidinol => L-Histidinal. L-Histidinol + NAD+ <=> L-Histidinal + NADH + H+ (R03012, EC 1.1.1.23). Catalysed by histidinol dehydrogenase: hisD (DV702_07315).
Step 10: L-Histidinal => L-Histidine. L-Histidinal + H2O + NAD+ <=> L-Histidine + NADH + H+ (R01163, EC 1.1.1.23). Catalysed by histidinol dehydrogenase: hisD.

Urea cycle (module M00029, partly present):
Step 1: Ammonia => Carbamoyl phosphate. Reaction R00149.
Step 2: Carbamoyl phosphate + L-Ornithine => L-Citrulline. Carbamoyl phosphate + L-Ornithine <=> Orthophosphate + L-Citrulline (R01398, EC 2.1.3.3). Catalysed by ornithine carbamoyltransferase: argF (DV702_06365).
Step 3: L-Citrulline + L-Aspartate => N-(L-Arginino)succinate. Reaction R01954.
Step 4: N-(L-Arginino)succinate => L-Arginine + Fumarate. N-(L-Arginino)succinate <=> Fumarate + L-Arginine (R01086, EC 4.3.2.1). Catalysed by argininosuccinate lyase: argH (DV702_07590).
Step 5: L-Arginine => L-Ornithine + Urea. L-Arginine + H2O <=> L-Ornithine + Urea (R00551, EC 3.5.3.1). Catalysed by arginase: rocF (DV702_11935).

Isoleucine biosynthesis, pyruvate => 2-oxobutanoate (module M00535, partly present):
Step 1: Pyruvate => (R)-2-Methylmalate. Reaction R07399.
Step 2: (R)-2-Methylmalate => 2-Methylmaleate. (R)-2-Methylmalate <=> 2-Methylmaleate + H2O (R03896, EC 4.2.1.35). Catalysed by 3-isopropylmalate/(R)-2-methylmalate dehydratase large subunit: leuC (DV702_00730); 3-isopropylmalate/(R)-2-methylmalate dehydratase small subunit: leuD (DV702_00735).
Step 3: 2-Methylmaleate => D-erythro-3-Methylmalate. 2-Methylmaleate + H2O <=> D-erythro-3-Methylmalate (R03898, EC 4.2.1.35). Catalysed by 3-isopropylmalate/(R)-2-methylmalate dehydratase large subunit: leuC; 3-isopropylmalate/(R)-2-methylmalate dehydratase small subunit: leuD.
Step 4: D-erythro-3-Methylmalate => 2-Oxobutanoate. 2-Oxobutanoate + CO2 + NADH + H+ <=> D-erythro-3-Methylmalate + NAD+ (R00994, EC 1.1.1.85). Catalysed by 3-isopropylmalate dehydrogenase: leuB (DV702_00725).

Serine biosynthesis, glycerate-3P => serine (module M00020, partly present):
Step 1: 3-Phospho-D-glycerate <=> 3-Phosphonooxypyruvate. 3-Phospho-D-glycerate + NAD+ <=> 3-Phosphonooxypyruvate + NADH + H+ (R01513, EC 1.1.1.95). Catalysed by D-3-phosphoglycerate dehydrogenase / 2-oxoglutarate reductase: DV702_00010.
Step 2: 3-Phosphonooxypyruvate <=> O-Phospho-L-serine. O-Phospho-L-serine + 2-Oxoglutarate <=> 3-Phosphonooxypyruvate + L-Glutamate (R04173, EC 2.6.1.52). Catalysed by phosphoserine aminotransferase: DV702_03065.
Step 3: O-Phospho-L-serine => L-Serine. Reaction R00582.

Formaldehyde assimilation, ribulose monophosphate pathway (module M00345, partly present):
Step 1: D-Ribulose 5-phosphate + Formaldehyde <=> D-arabino-Hex-3-ulose 6-phosphate. Reaction R05338.
Step 2: D-arabino-Hex-3-ulose 6-phosphate <=> D-Fructose 6-phosphate. Reaction R05339.
Step 3: D-Fructose 6-phosphate <=> D-Fructose 1,6-bisphosphate. ATP + D-Fructose 6-phosphate <=> ADP + D-Fructose 1,6-bisphosphate (R00756, EC 2.7.1.11). Catalysed by 6-phosphofructokinase 1: pfkA (DV702_06660).
Step 4: D-Fructose 1,6-bisphosphate <=> D-Glyceraldehyde 3-phosphate. D-Fructose 1,6-bisphosphate <=> Glycerone phosphate + D-Glyceraldehyde 3-phosphate (R01068, EC 4.1.2.13). Catalysed by fructose-bisphosphate aldolase, class I: DV702_07205; fructose-bisphosphate aldolase, class II: DV702_10690, DV702_16160.

Further reactions:
- N-Acetyl-L-2-amino-6-oxopimelate => N6-Acetyl-LL-2,6-diaminoheptanedioate. N6-Acetyl-LL-2,6-diaminoheptanedioate + 2-Oxoglutarate <=> N-Acetyl-L-2-amino-6-oxopimelate + L-Glutamate (R04467, EC 2.6.1.-). Catalysed by aminotransferase: DV702_10005, DV702_10975, DV702_16700.
- N-Succinyl-2-L-amino-6-oxoheptanedioate => N-Succinyl-LL-2,6-diaminoheptanedioate. N-Succinyl-LL-2,6-diaminoheptanedioate + 2-Oxoglutarate <=> N-Succinyl-2-L-amino-6-oxoheptanedioate + L-Glutamate (R04475, EC 2.6.1.17). Catalysed by acetylornithine/N-succinyldiaminopimelate aminotransferase: DV702_07560.
- L-2-Amino-6-oxoheptanedioate => meso-2,6-Diaminoheptanedioate. meso-2,6-Diaminoheptanedioate + NADP+ + H2O <=> L-2-Amino-6-oxoheptanedioate + Ammonia + NADPH + H+ (R02755, EC 1.4.1.16). Catalysed by diaminopimelate dehydrogenase: DV702_06375.
- S-Adenosyl-L-homocysteine => S-Ribosyl-L-homocysteine. S-Adenosyl-L-homocysteine + H2O <=> S-Ribosyl-L-homocysteine + Adenine (R00194, EC 3.2.2.9). Catalysed by adenosylhomocysteine nucleosidase: mtnN (DV702_03880).
- Chorismate => Anthranilate. Chorismate + Ammonia <=> Anthranilate + Pyruvate + H2O (R00985, EC 4.1.3.27). Catalysed by anthranilate synthase component I: DV702_12585.
- Chorismate => Anthranilate. Chorismate + L-Glutamine <=> Anthranilate + Pyruvate + L-Glutamate (R00986, EC 4.1.3.27). Catalysed by anthranilate synthase component I: DV702_12585.
- Anthranilate => N-(5-Phospho-D-ribosyl)anthranilate. N-(5-Phospho-D-ribosyl)anthranilate + Diphosphate <=> Anthranilate + 5-Phospho-alpha-D-ribose 1-diphosphate (R01073, EC 2.4.2.18). Catalysed by anthranilate phosphoribosyltransferase: trpD (DV702_12580).
- 1-(2-Carboxyphenylamino)-1-deoxy-D-ribulose 5-phosphate => Indoleglycerol phosphate. 1-(2-Carboxyphenylamino)-1-deoxy-D-ribulose 5-phosphate <=> Indoleglycerol phosphate + CO2 + H2O (R03508, EC 4.1.1.48). Catalysed by indole-3-glycerol phosphate synthase: DV702_12575.
- Indoleglycerol phosphate => L-Tryptophan. L-Serine + Indoleglycerol phosphate <=> L-Tryptophan + D-Glyceraldehyde 3-phosphate + H2O (R02722, EC 4.2.1.20). Catalysed by tryptophan synthase alpha chain: DV702_12560; tryptophan synthase beta chain: trpB (DV702_12565).
- O-Phospho-L-homoserine => L-Threonine. O-Phospho-L-homoserine + H2O <=> L-Threonine + Orthophosphate (R01466, EC 4.2.3.1). Catalysed by threonine synthase: DV702_13790.
- (S)-1-Pyrroline-5-carboxylate => L-Proline. L-Proline + NADP+ <=> (S)-1-Pyrroline-5-carboxylate + NADPH + H+ (R01251, EC 1.5.1.2). Catalysed by pyrroline-5-carboxylate reductase: proC (DV702_04710).
- Chorismate <=> Prephenate (R01715, EC 5.4.99.5). Catalysed by chorismate mutase: aroH (DV702_03475); 3-deoxy-7-phosphoheptulonate synthase / chorismate mutase: aroF.
- Phenylpyruvate => L-Phenylalanine. L-Phenylalanine + 2-Oxoglutarate <=> Phenylpyruvate + L-Glutamate (R00694, EC 2.6.1.1, 2.6.1.9). Catalysed by aspartate aminotransferase: DV702_03590; histidinol-phosphate aminotransferase: DV702_03480, DV702_07290.
- 3-(4-Hydroxyphenyl)pyruvate => L-Tyrosine. L-Tyrosine + 2-Oxoglutarate <=> 3-(4-Hydroxyphenyl)pyruvate + L-Glutamate (R00734, EC 2.6.1.1, 2.6.1.9). Catalysed by aspartate aminotransferase: DV702_03590; histidinol-phosphate aminotransferase: DV702_03480, DV702_07290.
- Citrate <=> Isocitrate (R01324, EC 4.2.1.3). Catalysed by aconitate hydratase A / 2-methylisocitrate dehydratase: acnA (DV702_05070).
- L-Aspartate 4-semialdehyde => L-2,4-Diaminobutanoate. L-Glutamate + L-Aspartate 4-semialdehyde <=> 2-Oxoglutarate + L-2,4-Diaminobutanoate (R06977, EC 2.6.1.76). Catalysed by diaminobutyrate-2-oxoglutarate transaminase: ectB (DV702_14975).
- Pyruvate => Oxaloacetate. ATP + Pyruvate + HCO3- <=> ADP + Orthophosphate + Oxaloacetate (R00344, EC 6.4.1.1). Catalysed by pyruvate carboxylase: pyc (DV702_01975).
- 3-Methyl-2-oxobutanoic acid => alpha-Isopropylmalate. alpha-Isopropylmalate + CoA <=> Acetyl-CoA + 3-Methyl-2-oxobutanoic acid + H2O (R01213, EC 2.3.3.13). Catalysed by 2-isopropylmalate synthase: DV702_00720, DV702_14375.
- alpha-Isopropylmalate => (2R,3S)-3-Isopropylmalate. (2R,3S)-3-Isopropylmalate <=> alpha-Isopropylmalate (R10170, EC 4.2.1.33). Catalysed by 3-isopropylmalate/(R)-2-methylmalate dehydratase large subunit: leuC; 3-isopropylmalate/(R)-2-methylmalate dehydratase small subunit: leuD.
- (2R,3S)-3-Isopropylmalate => 4-Methyl-2-oxopentanoate. (2R,3S)-3-Isopropylmalate + NAD+ <=> 4-Methyl-2-oxopentanoate + CO2 + NADH + H+ (R10052, EC 1.1.1.85). Catalysed by 3-isopropylmalate dehydrogenase: leuB.
- L-Aspartate <=> Oxaloacetate. L-Aspartate + 2-Oxoglutarate <=> Oxaloacetate + L-Glutamate (R00355, EC 2.6.1.1). Catalysed by aspartate aminotransferase: DV702_03590.
- L-Glutamate => L-Glutamine. ATP + L-Glutamate + Ammonia <=> ADP + Orthophosphate + L-Glutamine (R00253, EC 6.3.1.2). Catalysed by glutamine synthetase: DV702_08790.
- (S)-1-Pyrroline-5-carboxylate => L-Proline. L-Proline + NAD+ <=> (S)-1-Pyrroline-5-carboxylate + NADH + H+ (R01248, EC 1.5.1.2). Catalysed by pyrroline-5-carboxylate reductase: proC.
- O-Phospho-L-serine => L-Cysteine. O-Phospho-L-serine + Hydrogen sulfide <=> L-Cysteine + Orthophosphate (R07274, EC 2.5.1.47). Catalysed by cysteine synthase: cysK.
- L-Histidinol => L-Histidine. L-Histidinol + 2 NAD+ + H2O <=> L-Histidine + 2 NADH + 2 H+ (R01158, EC 1.1.1.23). Catalysed by histidinol dehydrogenase: hisD.
- L-Leucine <=> 4-Methyl-2-oxopentanoate. L-Leucine + 2-Oxoglutarate <=> 4-Methyl-2-oxopentanoate + L-Glutamate (R01090, EC 2.6.1.42). Catalysed by branched-chain amino acid aminotransferase: DV702_03155, DV702_03795.

Modules complete in this genome:
- Lysine biosynthesis, DAP dehydrogenase pathway, aspartate => lysine (M00526)
- Lysine biosynthesis, DAP aminotransferase pathway, aspartate => lysine (M00527)
- Valine/isoleucine biosynthesis, pyruvate => valine / 2-oxobutanoate => isoleucine (M00019)
- Cysteine biosynthesis, serine => cysteine (M00021)
- Shikimate pathway, phosphoenolpyruvate + erythrose-4P => chorismate (M00022)
- Ornithine biosynthesis, glutamate => ornithine (M00028)
- Ectoine biosynthesis, aspartate => ectoine (M00033)
- Citrate cycle, first carbon oxidation, oxaloacetate => 2-oxoglutarate (M00010)
- Glycolysis, core module involving three-carbon compounds (M00002)
- Pentose phosphate pathway, non-oxidative phase, fructose-6P => ribose-5P (M00007)
- Proline biosynthesis, glutamate => proline (M00015)
- Isoleucine biosynthesis, threonine => 2-oxobutanoate => isoleucine (M00570)
- Leucine biosynthesis, 2-oxoisovalerate => 2-oxoisocaproate (M00432)
